biotin biosynthesis from 8-amino-7-oxononanoate II in an organism or community that the file does not name
Subsystem of LF82 (PaulineGHG/aucomana), a genome-scale metabolic model of an organism or community that the file does not name. It holds 3 reactions and 3 genes.

1. dethiobiotin synthetase
   (7R,8S)-diaminononanoate + CO2 + ATP => dethiobiotin + phosphate + ADP + 3 H+  (cytosol)
   Genes: (LF82_0236) or (LF82_3575)

2. biotin synthase
   S-adenosyl-L-methionine + a sulfurated + dethiobiotin + 2 a reduced [2Fe-2S] ferredoxin + H+ => an unsulfurated + 4,5-secobiotin + 5'-deoxyadenosine + L-methionine + 2 an oxidized [2Fe-2S] ferredoxin  (cytosol)
   Genes: LF82_0234

3. biotin synthase
   S-adenosyl-L-methionine + 4,5-secobiotin => biotin + 5'-deoxyadenosine + L-methionine + H+  (cytosol)
   Genes: LF82_0234

Genes: LF82_0236, LF82_3575, LF82_0234